Citric acid cycle in Pseudomonas psychrophila HA 4
Subsystem of AGORA2 Pseudomonas psychrophila HA 4, a genome-scale metabolic model of Pseudomonas psychrophila HA 4, version 2.01. It holds 21 reactions and 18 genes.
Reactions are grouped by the subsystem they have in other AGORA2 strains.

- Citrate ⇌ cis-Aconitate + H2O in the cytoplasm. aconitase (half-reaction A, Citrate hydro-lyase) (EC 4.2.1.3), encoded by B347_RS0101910 or (B347_RS0124375 and B347_RS0101910).
- cis-Aconitate + H2O ⇌ Isocitrate in the cytoplasm. aconitase (half-reaction B, Isocitrate hydro-lyase) (EC 4.2.1.3), encoded by B347_RS0101910 or (B347_RS0124375 and B347_RS0101910).
- Isocitrate + NAD+ → 2-Oxoglutarate + CO2 + NADH in the cytoplasm. isocitrate dehydrogenase NAD irreversible, no gene assigned.
- Isocitrate + NADP+ ⇌ 2-Oxoglutarate + CO2 + NADPH in the cytoplasm. isocitrate dehydrogenase (NADP) (EC 1.1.1.42), no gene assigned.
- 2-Oxoglutarate + H+ + Thiamine diphosphate → 3-Carboxy-1-hydroxypropyl-ThPP + CO2 in the cytoplasm. 2-oxoglutarate dehydrogenase (EC 1.2.4.2), encoded by B347_RS0106710.
- 3-Carboxy-1-hydroxypropyl-ThPP + lipoamide ⇌ S-Succinyldihydrolipoamide + Thiamine diphosphate in the cytoplasm. 3-Carboxy-1-hydroxypropyl-ThPP:lipoamide (EC 1.2.4.2), encoded by B347_RS0106710.
- Isocitrate → glyoxylate + Succinate in the cytoplasm. Isocitrate lyase (EC 4.1.3.1), encoded by B347_RS0123250.
- FAD + Succinate ⇌ FADH2 + Fumarate in the cytoplasm. succinate dehydrogenase (EC 1.3.5.2), encoded by B347_RS0106730 or B347_RS0106725 or (unknown gene and B347_RS0106720 and B347_RS0106715).
- Fumarate + Menaquinol 8 → Menaquinone 8 + Succinate in the cytoplasm. fumarate reductase (EC 1.3.99.1), encoded by B347_RS0106720 or (B347_RS0106730 and unknown gene and B347_RS0106725 and unknown genes or (B347_RS0106720 and B347_RS0106715).
- L-malate + Menaquinone 8 → Menaquinol 8 + Oxaloacetate in the cytoplasm. Malate dehydrogenase (menaquinone 8 as acceptor) (EC 1.1.5.4), encoded by B347_RS0112135 or B347_RS0104715.
- Citrate + CoA + H+ ⇌ Acetyl-CoA + H2O + Oxaloacetate in the cytoplasm. Oxaloacetate synthase, reversible (EC 2.3.3.1, 2.3.3.3, 4.1.3.7), encoded by B347_RS0106735.
- ATP + Oxaloacetate → ADP + CO2 + Phosphoenolpyruvate in the cytoplasm. phosphoenolpyruvate carboxykinase (EC 4.1.1.49), encoded by B347_RS0124035.
- Ubiquinone-8 + Succinate → Fumarate + Ubiquinol-8 in the cytoplasm. succinate dehydrogenase (irreversible) (EC 1.3.5.2), encoded by B347_RS0106720 or unknown genes and B347_RS0106730 and unknown gene and B347_RS0106725 and unknown gene) or (B347_RS0106715 and B347_RS0106720).
- 2-Demethylmenaquinol 8 + Fumarate → 2-Demethylmenaquinone 8 + Succinate in the cytoplasm. fumarate reductase (EC 1.3.99.1), encoded by B347_RS0106720 or (unknown gene and B347_RS0106725 and B347_RS0106730 and unknown genes or (B347_RS0106720 and B347_RS0106715).
- ATP + CoA + Succinate ⇌ ADP + phosphate + Succinyl-CoA in the cytoplasm. succinyl-CoA synthetase (ADP-forming) (EC 6.2.1.5), encoded by B347_RS0106695 and B347_RS0106690.
- dihydrolipoamide + Succinyl-CoA → S-Succinyldihydrolipoamide + CoA in the cytoplasm. succinyl-CoA:enzyme N6-(dihydrolipoyl)lysine S-succinyltransferase, irreversible, encoded by B347_RS0106705.
- Fumarate + Ubiquinol-8 → Ubiquinone-8 + Succinate in the cytoplasm. fumarate reductase (EC 1.3.99.1), no gene assigned.
- Fumarate + H2O ⇌ L-malate in the cytoplasm. Fumarase (EC 4.2.1.2), encoded by B347_RS0113400 or B347_RS0123115 or B347_RS0106240.
- FAD + L-malate → FADH2 + Oxaloacetate in the cytoplasm. (S)-Malate:FAD oxidoreductase, irreversible, encoded by B347_RS0104715 or B347_RS0112135.
- L-malate + Ubiquinone-8 → Oxaloacetate + Ubiquinol-8 in the cytoplasm. Malate dehydrogenase (ubiquinone 8 as acceptor) (EC 1.1.5.4), encoded by B347_RS0112135 or B347_RS0104715.
- FADH2 + Ubiquinone-8 ⇌ FAD + Ubiquinol-8 in the cytoplasm. succinate dehyrdogenase (EC 1.3.99.1), encoded by (B347_RS0106720 and B347_RS0106715) or B347_RS0106730 or B347_RS0106725.